# Biosynthesis of secondary metabolites - Psychrobacillus glaciei (part 2 of 2)
KEGG pathway psyo01110
Organism: Psychrobacillus glaciei (Prokaryotes > Bacteria > Bacilli > Psychrobacillus)
Genes are placed on KEGG's reference pathway by orthology. The organism may not use every step.

[Further reactions]
* Propanoyl-CoA + Acetyl-CoA <=> 2-Methylacetoacetyl-CoA. Propanoyl-CoA + Acetyl-CoA <=> CoA + 2-Methylacetoacetyl-CoA (R00927, EC 2.3.1.16). Catalysed by acetyl-CoA acyltransferase: PB01_14000.
* cis-beta-D-Glucosyl-2-hydroxycinnamate <=> cis-2-Hydroxycinnamate. cis-beta-D-Glucosyl-2-hydroxycinnamate + H2O <=> cis-2-Hydroxycinnamate + D-Glucose (R04998, EC 3.2.1.21). Catalysed by beta-glucosidase: PB01_19215.
* Acetaldehyde <=> Acetate. Acetaldehyde + NADP+ + H2O <=> Acetate + NADPH + H+ (R00711, EC 1.2.1.-). Catalysed by aldehyde dehydrogenase: PB01_20215.
* Malonyl-CoA <=> Dodecanoyl-[acyl-carrier protein]. Malonyl-CoA + Acetyl-CoA <=> Dodecanoyl-[acyl-carrier protein] (R11671). Catalysed by 3-oxoacyl-[acyl-carrier protein] reductase: PB01_04345, PB01_04875, fabG (PB01_06495), PB01_06980, PB01_09715, PB01_15005, PB01_17295; enoyl-[acyl-carrier protein] reductase I: fabI (PB01_18655); [acyl-carrier-protein] S-malonyltransferase: fabD.
* L-Phenylalanine <=> Phenylpyruvate. L-Phenylalanine + H2O + NAD+ <=> Phenylpyruvate + Ammonia + NADH + H+ (R00688, EC 1.4.1.20). Catalysed by phenylalanine dehydrogenase: PB01_19085.
* Oxaloacetate <=> Phosphoenolpyruvate. ATP + Oxaloacetate <=> ADP + Phosphoenolpyruvate + CO2 (R00341, EC 4.1.1.49). Catalysed by phosphoenolpyruvate carboxykinase (ATP): pckA (PB01_13475).
* sn-Glycerol 1-phosphate <=> Heptaprenylglyceryl phosphate. sn-Glycerol 1-phosphate + all-trans-Heptaprenyl diphosphate <=> Heptaprenylglyceryl phosphate + Diphosphate (R12699, EC 2.5.1.-). Catalysed by heptaprenylglyceryl phosphate synthase: PB01_16520.
* Heptaprenylglycerol <=> Diacetylheptaprenylglycerol. Heptaprenylglycerol + 2 Acetyl-CoA <=> Diacetylheptaprenylglycerol + 2 CoA (R12701, EC 2.3.1.-). Catalysed by heptaprenylglycerol acetyltransferase: PB01_14785.
* Pyruvate <=> Phosphoenolpyruvate. ATP + Pyruvate <=> ADP + Phosphoenolpyruvate (R00200, EC 2.7.1.40). Catalysed by pyruvate kinase: pyk (PB01_13045).
* Pyruvate <=> Acetyl-CoA. Pyruvate + CoA + NAD+ <=> Acetyl-CoA + CO2 + NADH + H+ (R00209, EC 1.2.1.104). Catalysed by pyruvate dehydrogenase E1 component subunit alpha: pdhA (PB01_05500); pyruvate dehydrogenase E1 component subunit beta: PB01_05505; dihydrolipoyl dehydrogenase: lpdA, PB01_19065; pyruvate dehydrogenase E2 component (dihydrolipoyllysine-residue acetyltransferase): PB01_05510.
* Pyruvate <=> Acetyl-CoA. 2 Reduced ferredoxin + Acetyl-CoA + CO2 + 2 H+ <=> 2 Oxidized ferredoxin + Pyruvate + CoA (R01196, EC 1.2.7.11). Catalysed by 2-oxoglutarate/2-oxoacid ferredoxin oxidoreductase subunit alpha: PB01_07025; 2-oxoglutarate/2-oxoacid ferredoxin oxidoreductase subunit beta: PB01_07030.
* L-Tyrosine <=> 3-(4-Hydroxyphenyl)pyruvate. L-Tyrosine + 2-Oxoglutarate <=> 3-(4-Hydroxyphenyl)pyruvate + L-Glutamate (R00734, EC 2.6.1.9). Catalysed by histidinol-phosphate aminotransferase: PB01_07625.
* L-Tyrosine <=> 3-(4-Hydroxyphenyl)pyruvate. L-Tyrosine + H2O + NAD+ <=> 3-(4-Hydroxyphenyl)pyruvate + Ammonia + NADH + H+ (R09830, EC 1.4.1.20). Catalysed by phenylalanine dehydrogenase: PB01_19085.
* Dimethylallyl diphosphate <=> tRNA containing 6-isopentenyladenosine. Dimethylallyl diphosphate + tRNA adenine <=> Diphosphate + tRNA containing 6-isopentenyladenosine (R01122, EC 2.5.1.75). Catalysed by tRNA dimethylallyltransferase: PB01_07120.
* Dimethylallyl diphosphate <=> 1-Hydroxy-2-methyl-2-butenyl 4-diphosphate. Dimethylallyl diphosphate + 2 Oxidized ferredoxin + H2O <=> 1-Hydroxy-2-methyl-2-butenyl 4-diphosphate + 2 Reduced ferredoxin + 2 H+ (R08210, EC 1.17.7.4). Catalysed by 4-hydroxy-3-methylbut-2-en-1-yl diphosphate reductase: PB01_11835.
* L-Valine <=> 3-Methyl-2-oxobutanoic acid. L-Valine + H2O + NAD+ <=> 3-Methyl-2-oxobutanoic acid + Ammonia + NADH + H+ (R01434, EC 1.4.1.9). Catalysed by leucine dehydrogenase: PB01_11465.
* L-Isoleucine <=> (S)-3-Methyl-2-oxopentanoic acid. L-Isoleucine + NAD+ + H2O <=> (S)-3-Methyl-2-oxopentanoic acid + Ammonia + NADH + H+ (R02196, EC 1.4.1.9). Catalysed by leucine dehydrogenase: PB01_11465.
* 2-Oxoglutarate <=> Succinyl-CoA. 2 Reduced ferredoxin + Succinyl-CoA + CO2 + 2 H+ <=> 2 Oxidized ferredoxin + 2-Oxoglutarate + CoA (R01197, EC 1.2.7.11, 1.2.7.3). Catalysed by 2-oxoglutarate/2-oxoacid ferredoxin oxidoreductase subunit alpha: PB01_07025; 2-oxoglutarate/2-oxoacid ferredoxin oxidoreductase subunit beta: PB01_07030.
* 2-Oxoglutarate <=> Succinyl-CoA. 2-Oxoglutarate + CoA + NAD+ <=> Succinyl-CoA + CO2 + NADH + H+ (R08549, EC 1.2.1.105). Catalysed by 2-oxoglutarate dehydrogenase E1 component: PB01_08840; dihydrolipoyl dehydrogenase: lpdA, PB01_19065; 2-oxoglutarate dehydrogenase E2 component (dihydrolipoamide succinyltransferase): PB01_08845.
* L-Glutamate <=> N-Acetyl-L-glutamate. Acetyl-CoA + L-Glutamate <=> CoA + N-Acetyl-L-glutamate (R00259, EC 2.3.1.1). Catalysed by glutamate N-acetyltransferase / amino-acid N-acetyltransferase: PB01_03580.
* N-Acetyl-L-glutamate <=> N-Acetyl-L-glutamate 5-phosphate. ATP + N-Acetyl-L-glutamate <=> ADP + N-Acetyl-L-glutamate 5-phosphate (R02649, EC 2.7.2.8). Catalysed by acetylglutamate kinase: argB (PB01_03585).
* Links L-2,4-Diaminobutanoate and 1,3-Diaminopropane. L-2,4-Diaminobutanoate <=> 1,3-Diaminopropane + CO2 (R07650, EC 4.1.1.86). Catalysed by L-2,4-diaminobutyrate decarboxylase: PB01_00865, PB01_14270.
* Uroporphyrinogen I <=> Coproporphyrinogen I. Uroporphyrinogen I <=> Coproporphyrinogen I + 4 CO2 (R04972, EC 4.1.1.37). Catalysed by uroporphyrinogen decarboxylase: PB01_15440.
* Coproporphyrinogen III <=> Coproporphyrin III. Coproporphyrinogen III + 3 Oxygen <=> Coproporphyrin III + 3 Hydrogen peroxide (R04178, EC 1.3.3.15). Catalysed by protoporphyrinogen/coproporphyrinogen III oxidase: PB01_16855.
* Heme <=> Heme O. Heme + H2O + trans,trans-Farnesyl diphosphate <=> Heme O + Diphosphate (R07411, EC 2.5.1.141). Catalysed by heme o synthase: PB01_05625, PB01_10375.
* Heme O <=> Heme A. Heme O + H2O + 2 Acceptor <=> Heme A + 2 Reduced acceptor (R07412, EC 1.17.99.9). Catalysed by heme a synthase: PB01_05620.
* Heme <=> 5-Oxo-delta-bilirubin. Heme + 5 Reduced acceptor + 4 Oxygen <=> 5-Oxo-delta-bilirubin + Fe2+ + Formaldehyde + 5 Acceptor + 4 H2O (R10468, EC 1.14.99.48). Catalysed by heme oxygenase (staphylobilin-producing): PB01_20345, PB01_20455.
* 3-Phospho-D-glycerate <=> 3-Phospho-D-glyceroyl phosphate. ATP + 3-Phospho-D-glycerate <=> ADP + 3-Phospho-D-glyceroyl phosphate (R01512, EC 2.7.2.3). Catalysed by phosphoglycerate kinase: PB01_14635.
* 3-Phospho-D-glycerate <=> 3-Phosphonooxypyruvate. 3-Phospho-D-glycerate + NAD+ <=> 3-Phosphonooxypyruvate + NADH + H+ (R01513, EC 1.1.1.95). Catalysed by D-3-phosphoglycerate dehydrogenase / 2-oxoglutarate reductase: PB01_16205.
* L-Serine <=> Pyruvate. L-Serine <=> Pyruvate + Ammonia (R00220, EC 4.3.1.17, 4.3.1.19). Catalysed by L-serine dehydratase: sdaAB (PB01_06465), sdaAA (PB01_06470); threonine dehydratase: PB01_04865, PB01_07895.
* L-Serine <=> O-Phospho-L-serine. O-Phospho-L-serine + H2O <=> L-Serine + Orthophosphate (R00582, EC 3.1.3.3). Catalysed by phosphoserine phosphatase: PB01_16200.
* O-Phospho-L-serine <=> 3-Phosphonooxypyruvate. O-Phospho-L-serine + 2-Oxoglutarate <=> 3-Phosphonooxypyruvate + L-Glutamate (R04173, EC 2.6.1.52). Catalysed by phosphoserine aminotransferase: PB01_09850.
* L-Cystathionine <=> L-Cysteine. L-Cystathionine + H2O <=> L-Cysteine + Ammonia + 2-Oxobutanoate (R01001, EC 4.4.1.1). Catalysed by cystathionine gamma-lyase / homocysteine desulfhydrase: PB01_15150.
* L-Cystathionine <=> L-Homocysteine. L-Cystathionine + H2O <=> L-Homocysteine + Ammonia + Pyruvate (R01286, EC 4.4.1.13). Catalysed by cysteine-S-conjugate beta-lyase: PB01_13740.
* 2-(2'-Methylthio)ethylmalic acid <=> 3-(2'-Methylthio)ethylmalic acid (R08620, EC 4.2.1.170). Catalysed by 3-isopropylmalate/(R)-2-methylmalate dehydratase large subunit: leuC.
* 2-Oxo-5-methylthiopentanoic acid <=> Homomethionine. 2-Oxo-5-methylthiopentanoic acid + L-Amino acid <=> Homomethionine + 2-Oxo acid (R08622, EC 2.6.1.-). Catalysed by branched-chain amino acid aminotransferase: PB01_04480, ilvE.
* D-Glycerate <=> 2-Phospho-D-glycerate. D-Glycerate + ATP <=> 2-Phospho-D-glycerate + ADP (R08572, EC 2.7.1.165). Catalysed by glycerate 2-kinase: PB01_04460.
* 2-Phospho-D-glycerate <=> Phosphoenolpyruvate. 2-Phospho-D-glycerate <=> Phosphoenolpyruvate + H2O (R00658, EC 4.2.1.11). Catalysed by enolase 1/2/3: PB01_14620.
* 2-Phospho-D-glycerate <=> 3-Phospho-D-glycerate (R01518, EC 5.4.2.11, 5.4.2.12). Catalysed by 2,3-bisphosphoglycerate-dependent phosphoglycerate mutase: PB01_01695, PB01_08975, PB01_10215, PB01_19600; 2,3-bisphosphoglycerate-independent phosphoglycerate mutase: PB01_14625; 2,3-bisphosphoglycerate-dependent phosphoglycerate mutase: PB01_10265, PB01_18435.
* Ammonia <=> Carbamoyl phosphate. ATP + Ammonia + HCO3- <=> ADP + Carbamoyl phosphate + H2O (R00150, EC 2.7.2.2). Catalysed by carbamate kinase: arcC (PB01_16815).
* Ammonia <=> L-Glutamine. L-Glutamine + H2O <=> L-Glutamate + Ammonia (R00256, EC 3.5.1.2, 6.3.5.5). Catalysed by glutaminase: PB01_14195; carbamoyl-phosphate synthase large subunit: PB01_05945; carbamoyl-phosphate synthase small subunit: PB01_05940; phosphoribosylformylglycinamidine synthase subunit PurQ / glutaminase: PB01_16570.
* L-Proline <=> (S)-1-Pyrroline-5-carboxylate. L-Proline + NAD+ <=> (S)-1-Pyrroline-5-carboxylate + NADH + H+ (R01248, EC 1.5.1.2). Catalysed by pyrroline-5-carboxylate reductase: proC (PB01_11125).
* L-Proline <=> (S)-1-Pyrroline-5-carboxylate. L-Proline + NADP+ <=> (S)-1-Pyrroline-5-carboxylate + NADPH + H+ (R01251, EC 1.5.1.2). Catalysed by pyrroline-5-carboxylate reductase: proC.
* L-Proline <=> (S)-1-Pyrroline-5-carboxylate. L-Proline + Quinone <=> (S)-1-Pyrroline-5-carboxylate + Hydroquinone (R01253, EC 1.5.5.2). Catalysed by proline dehydrogenase: PB01_04510.
* ATP + Glycerol <=> ADP + sn-Glycerol 3-phosphate (R00847, EC 2.7.1.30). Catalysed by glycerol kinase: glpK (PB01_07105).
* Links D-Glyceraldehyde and D-Glycerate. D-Glyceraldehyde + NAD+ + H2O <=> D-Glycerate + NADH + H+ (R01752, EC 1.2.1.3). Catalysed by aldehyde dehydrogenase (NAD+): PB01_05270, PB01_19130.
* CDP-diacylglycerol <=> Phosphatidylserine. CDP-diacylglycerol + L-Serine <=> CMP + Phosphatidylserine (R01800, EC 2.7.8.8). Catalysed by CDP-diacylglycerol---serine O-phosphatidyltransferase: pssA (PB01_12095).
* Phosphatidylserine <=> Phosphatidylethanolamine. Phosphatidylserine <=> Phosphatidylethanolamine + CO2 (R02055, EC 4.1.1.65). Catalysed by phosphatidylserine decarboxylase: PB01_12090.
* Phosphatidate <=> CDP-diacylglycerol. CTP + Phosphatidate <=> Diphosphate + CDP-diacylglycerol (R01799, EC 2.7.7.41). Catalysed by phosphatidate cytidylyltransferase: PB01_06830.
* Phosphatidate <=> 1-Acyl-sn-glycerol 3-phosphate. Phosphatidate + CoA <=> 1-Acyl-sn-glycerol 3-phosphate + Acyl-CoA (R02241, EC 2.3.1.51). Catalysed by 1-acyl-sn-glycerol-3-phosphate acyltransferase: PB01_07495, PB01_09550.
* 1,2-Diacyl-sn-glycerol <=> Phosphatidate. ATP + 1,2-Diacyl-sn-glycerol <=> ADP + Phosphatidate (R02240, EC 2.7.1.107). Catalysed by diacylglycerol kinase (ATP): PB01_16475.
* ADP <=> ATP. ATP + NDP <=> ADP + Nucleoside triphosphate (R00331, EC 2.7.4.6). Catalysed by nucleoside-diphosphate kinase: PB01_07600.
* L-Ornithine <=> L-Glutamate 5-semialdehyde. L-Ornithine + 2-Oxoglutarate <=> L-Glutamate 5-semialdehyde + L-Glutamate (R00667, EC 2.6.1.13). Catalysed by ornithine--oxo-acid transaminase: PB01_13695.
* N-Acetyl-L-glutamate 5-semialdehyde <=> N-Acetyl-L-glutamate 5-phosphate. N-Acetyl-L-glutamate 5-semialdehyde + Orthophosphate + NADP+ <=> N-Acetyl-L-glutamate 5-phosphate + NADPH + H+ (R03443, EC 1.2.1.38). Catalysed by N-acetyl-gamma-glutamyl-phosphate reductase: PB01_03575.
* S-Adenosylmethioninamine + Putrescine <=> Spermidine. S-Adenosylmethioninamine + Putrescine <=> 5'-Methylthioadenosine + Spermidine (R01920, EC 2.5.1.16). Catalysed by spermidine synthase: speE (PB01_03155).
* sn-Glycerol 3-phosphate <=> Glycerone phosphate. sn-Glycerol 3-phosphate + NAD+ <=> Glycerone phosphate + NADH + H+ (R00842, EC 1.1.1.94). Catalysed by glycerol-3-phosphate dehydrogenase (NAD(P)+): PB01_07550.
* sn-Glycerol 3-phosphate <=> Glycerone phosphate. sn-Glycerol 3-phosphate + NADP+ <=> Glycerone phosphate + NADPH + H+ (R00844, EC 1.1.1.94). Catalysed by glycerol-3-phosphate dehydrogenase (NAD(P)+): PB01_07550.
* sn-Glycerol 3-phosphate <=> Glycerone phosphate. sn-Glycerol 3-phosphate + FAD <=> Glycerone phosphate + FADH2 (R00848, EC 1.1.5.3). Catalysed by glycerol-3-phosphate dehydrogenase: PB01_07110.
* sn-Glycerol 3-phosphate <=> 1-Acyl-sn-glycerol 3-phosphate. Acyl phosphate + sn-Glycerol 3-phosphate <=> 1-Acyl-sn-glycerol 3-phosphate + Orthophosphate (R12241, EC 2.3.1.275). Catalysed by acyl phosphate:glycerol-3-phosphate acyltransferase: PB01_01100, PB01_02740, plsY (PB01_09690), plsY (PB01_15355).
* D-Ribulose 5-phosphate <=> D-Xylulose 5-phosphate (R01529, EC 5.1.3.1). Catalysed by ribulose-phosphate 3-epimerase: PB01_06435.
* 2-Polyprenyl-6-methoxy-1,4-benzoquinone <=> 2-Polyprenyl-3-methyl-6-methoxy-1,4-benzoquinone. 2-Polyprenyl-6-methoxy-1,4-benzoquinone + S-Adenosyl-L-methionine <=> 2-Polyprenyl-3-methyl-6-methoxy-1,4-benzoquinone + S-Adenosyl-L-homocysteine (R08774). Catalysed by demethylmenaquinone methyltransferase / 2-methoxy-6-polyprenyl-1,4-benzoquinol methylase: PB01_07590.
* D-Fructose 6-phosphate <=> D-Fructose 1,6-bisphosphate. ATP + D-Fructose 6-phosphate <=> ADP + D-Fructose 1,6-bisphosphate (R00756, EC 2.7.1.11). Catalysed by 6-phosphofructokinase 1: pfkA (PB01_13050).
* D-Fructose 1,6-bisphosphate <=> Glycerone phosphate + D-Glyceraldehyde 3-phosphate (R01068, EC 4.1.2.13). Catalysed by fructose-bisphosphate aldolase, class II: PB01_03300.
* D-Glyceraldehyde 3-phosphate <=> Glycerone phosphate (R01015, EC 5.3.1.1). Catalysed by triosephosphate isomerase (TIM): PB01_14630.
* D-Glyceraldehyde 3-phosphate <=> 3-Phospho-D-glyceroyl phosphate. D-Glyceraldehyde 3-phosphate + Orthophosphate + NAD+ <=> 3-Phospho-D-glyceroyl phosphate + NADH + H+ (R01061, EC 1.2.1.12, 1.2.1.59). Catalysed by glyceraldehyde 3-phosphate dehydrogenase (phosphorylating): gap (PB01_14640); glyceraldehyde-3-phosphate dehydrogenase (NAD(P)+) (phosphorylating): PB01_12970.
* D-Glyceraldehyde 3-phosphate <=> 3-Phospho-D-glyceroyl phosphate. D-Glyceraldehyde 3-phosphate + Orthophosphate + NADP+ <=> 3-Phospho-D-glyceroyl phosphate + NADPH + H+ (R01063, EC 1.2.1.59). Catalysed by glyceraldehyde-3-phosphate dehydrogenase (NAD(P)+) (phosphorylating): PB01_12970.
* D-Glyceraldehyde 3-phosphate + D-Fructose 6-phosphate <=> D-Erythrose 4-phosphate + D-Xylulose 5-phosphate. D-Fructose 6-phosphate + D-Glyceraldehyde 3-phosphate <=> D-Erythrose 4-phosphate + D-Xylulose 5-phosphate (R01067, EC 2.2.1.1). Catalysed by transketolase: tkt (PB01_07220).
* D-Glyceraldehyde 3-phosphate + Sedoheptulose 7-phosphate <=> D-Xylulose 5-phosphate + D-Ribose 5-phosphate. Sedoheptulose 7-phosphate + D-Glyceraldehyde 3-phosphate <=> D-Ribose 5-phosphate + D-Xylulose 5-phosphate (R01641, EC 2.2.1.1). Catalysed by transketolase: tkt.
* D-Ribose 5-phosphate <=> 5-Phospho-alpha-D-ribose 1-diphosphate. ATP + D-Ribose 5-phosphate <=> AMP + 5-Phospho-alpha-D-ribose 1-diphosphate (R01049, EC 2.7.6.1). Catalysed by ribose-phosphate pyrophosphokinase: PB01_00280.
* D-Ribose 5-phosphate <=> D-Ribulose 5-phosphate (R01056, EC 5.3.1.6). Catalysed by ribose 5-phosphate isomerase B: rpiB (PB01_03370).
* D-Glyceraldehyde 3-phosphate + Sedoheptulose 7-phosphate <=> D-Erythrose 4-phosphate + D-Fructose 6-phosphate. Sedoheptulose 7-phosphate + D-Glyceraldehyde 3-phosphate <=> D-Erythrose 4-phosphate + D-Fructose 6-phosphate (R08575, EC 2.2.1.2). Catalysed by transaldolase: fsa (PB01_03305).
* D-Fructose 6-phosphate <=> D-Fructose 1,6-bisphosphate. D-Fructose 1,6-bisphosphate + H2O <=> D-Fructose 6-phosphate + Orthophosphate (R00762, EC 3.1.3.11). Catalysed by fructose-1,6-bisphosphatase II: glpX (PB01_03315).
* L-2-Aminoadipate <=> 2-Oxoadipate. L-2-Aminoadipate + 2-Oxoglutarate <=> 2-Oxoadipate + L-Glutamate (R01939, EC 2.6.1.39). Catalysed by 2-aminoadipate transaminase: PB01_17175.
* 2-Oxoadipate <=> Glutaryl-CoA. 2-Oxoadipate + CoA + NAD+ <=> Glutaryl-CoA + CO2 + NADH + H+ (R01933, EC 1.2.1.-). Catalysed by dihydrolipoyl dehydrogenase: lpdA, PB01_19065; 2-oxoglutarate dehydrogenase E2 component (dihydrolipoamide succinyltransferase): PB01_08845.
* Indole <=> L-Tryptophan. L-Serine + Indole <=> L-Tryptophan + H2O (R00674, EC 4.2.1.20). Catalysed by tryptophan synthase alpha chain: PB01_09510; tryptophan synthase beta chain: trpB.
* S-Adenosyl-L-methionine <=> S-Adenosylmethioninamine. S-Adenosyl-L-methionine + H+ <=> S-Adenosylmethioninamine + CO2 (R00178, EC 4.1.1.50). Catalysed by S-adenosylmethionine decarboxylase: PB01_12965.
* meso-2,6-Diaminoheptanedioate <=> L-2-Amino-6-oxoheptanedioate. meso-2,6-Diaminoheptanedioate + NADP+ + H2O <=> L-2-Amino-6-oxoheptanedioate + Ammonia + NADPH + H+ (R02755, EC 1.4.1.16). Catalysed by diaminopimelate dehydrogenase: PB01_18360.
* L-Arginine <=> Urea + L-Ornithine. L-Arginine + H2O <=> L-Ornithine + Urea (R00551, EC 3.5.3.1). Catalysed by arginase: rocF (PB01_19580).
* L-Arginine <=> Agmatine. L-Arginine <=> Agmatine + CO2 (R00566, EC 4.1.1.19). Catalysed by arginine decarboxylase: PB01_05550.
* Agmatine <=> Putrescine. Agmatine + H2O <=> Putrescine + Urea (R01157, EC 3.5.3.11). Catalysed by agmatinase: speB (PB01_03160).
* Propanoyl-CoA <=> (S)-Methylmalonyl-CoA. ATP + Propanoyl-CoA + HCO3- <=> ADP + Orthophosphate + (S)-Methylmalonyl-CoA (R01859, EC 6.4.1.3). Catalysed by propionyl-CoA carboxylase beta subunit: PB01_11150.
* Prephenate <=> 3-(4-Hydroxyphenyl)pyruvate. Prephenate + NAD+ <=> 3-(4-Hydroxyphenyl)pyruvate + CO2 + NADH + H+ (R01728, EC 1.3.1.12). Catalysed by prephenate dehydrogenase: PB01_07630.
* Isocitrate <=> Oxalosuccinate. Isocitrate + NADP+ <=> Oxalosuccinate + NADPH + H+ (R01899, EC 1.1.1.42). Catalysed by isocitrate dehydrogenase: PB01_13025.
* Oxalosuccinate <=> 2-Oxoglutarate. Oxalosuccinate <=> 2-Oxoglutarate + CO2 (R00268, EC 1.1.1.42). Catalysed by isocitrate dehydrogenase: PB01_13025.
* (S)-Malate <=> Oxaloacetate. (S)-Malate + Quinone <=> Oxaloacetate + Hydroquinone (R00361, EC 1.1.5.4). Catalysed by malate dehydrogenase (quinone): PB01_01500.
* (S)-Malate <=> Fumarate. (S)-Malate <=> Fumarate + H2O (R01082, EC 4.2.1.2). Catalysed by fumarate hydratase, class I: PB01_16030; fumarate hydratase, class II: fumC (PB01_18295).
* D-Glucose 1-phosphate <=> alpha-D-Glucose 6-phosphate (R00959, EC 5.4.2.2). Catalysed by phosphoglucomutase: PB01_15630.
* alpha-D-Glucose 6-phosphate <=> beta-D-Glucose 6-phosphate (R02739, EC 5.3.1.9). Catalysed by glucose-6-phosphate isomerase: PB01_18950.
* alpha-D-Glucose 6-phosphate <=> beta-D-Fructose 6-phosphate (R02740, EC 5.3.1.9). Catalysed by glucose-6-phosphate isomerase: PB01_18950.
* alpha-D-Glucose 6-phosphate <=> D-Fructose 6-phosphate (R13199, EC 5.3.1.9). Catalysed by glucose-6-phosphate isomerase: PB01_18950.
* D-Glucose 1-phosphate <=> D-Glucose 6-phosphate (R08639, EC 5.4.2.2). Catalysed by phosphoglucomutase: PB01_15630.
* D-Glucose 6-phosphate <=> D-Glucose. ATP + D-Glucose <=> ADP + D-Glucose 6-phosphate (R00299, EC 2.7.1.2). Catalysed by glucokinase: PB01_18980.
* D-Glucose 6-phosphate <=> D-Fructose 6-phosphate (R00771, EC 5.3.1.9). Catalysed by glucose-6-phosphate isomerase: PB01_18950.
* 1D-myo-Inositol 3-phosphate <=> myo-Inositol. 1D-myo-Inositol 3-phosphate + H2O <=> myo-Inositol + Orthophosphate (R01187, EC 3.1.3.25). Catalysed by myo-inositol-1(or 4)-monophosphatase: PB01_05575.
* Starch <=> Maltose + Dextrin. Starch <=> Dextrin + Maltose (R02112, EC 3.2.1.133). Catalysed by cyclomaltodextrinase / maltogenic alpha-amylase / neopullulanase: PB01_04995.
* Maltodextrin <=> Maltose. Maltodextrin + H2O <=> Maltose (R11262, EC 3.2.1.133). Catalysed by cyclomaltodextrinase / maltogenic alpha-amylase / neopullulanase: PB01_04995.
* alpha,alpha-Trehalose <=> D-Glucose. alpha,alpha-Trehalose + Orthophosphate <=> D-Glucose + beta-D-Glucose 1-phosphate (R02727, EC 2.4.1.64). Catalysed by alpha,alpha-trehalose phosphorylase: PB01_10070.
* L-Homoserine <=> O-Succinyl-L-homoserine. Succinyl-CoA + L-Homoserine <=> CoA + O-Succinyl-L-homoserine (R01777, EC 2.3.1.46). Catalysed by homoserine O-succinyltransferase/O-acetyltransferase: PB01_08935.
* Succinate <=> Succinyl-CoA. ATP + Succinate + CoA <=> ADP + Orthophosphate + Succinyl-CoA (R00405, EC 6.2.1.5). Catalysed by succinyl-CoA synthetase alpha subunit: PB01_06585; succinyl-CoA synthetase beta subunit: PB01_06580.
* Succinate <=> Fumarate. Quinone + Succinate <=> Hydroquinone + Fumarate (R02164, EC 1.3.5.1). Catalysed by succinate dehydrogenase flavoprotein subunit: PB01_12675; succinate dehydrogenase iron-sulfur subunit: PB01_12670; succinate dehydrogenase cytochrome b subunit: PB01_12680.
* Succinate <=> Succinyl-CoA. Succinyl-CoA + Acetate <=> Acetyl-CoA + Succinate (R10343, EC 2.8.3.18). Catalysed by succinyl-CoA:acetate CoA-transferase: PB01_20235.
* L-Threonine <=> Glycine. L-Threonine <=> Glycine + Acetaldehyde (R00751, EC 4.1.2.48). Catalysed by threonine aldolase: PB01_01480.
* L-Threonine <=> 2-Oxobutanoate. L-Threonine <=> 2-Oxobutanoate + Ammonia (R00996, EC 4.3.1.19). Catalysed by threonine dehydratase: PB01_04865, PB01_07895.
* Penicillin <=> 6-Aminopenicillanate. Penicillin + H2O <=> Carboxylate + 6-Aminopenicillanate (R02170, EC 3.5.1.11). Catalysed by penicillin G amidase: PB01_18090.
* Penicillin <=> Penicilloic acid. Penicillin + H2O <=> Penicilloic acid (R06363, EC 3.5.2.6). Catalysed by beta-lactamase class A: PB01_20255.
* Fe-coproporphyrin III <=> Coproporphyrin III. Fe-coproporphyrin III + 2 H+ <=> Coproporphyrin III + Fe2+ (R11329, EC 4.99.1.9). Catalysed by protoporphyrin/coproporphyrin ferrochelatase: hemH.
* Aminofructose 6-phosphate <=> Iminoerythrose 4-phosphate. Aminofructose 6-phosphate + D-Ribose 5-phosphate <=> Iminoerythrose 4-phosphate + Sedoheptulose 7-phosphate (R06590, EC 2.2.1.1). Catalysed by transketolase: tkt.
* AMP <=> ADP. ATP + AMP <=> 2 ADP (R00127, EC 2.7.4.3). Catalysed by adenylate kinase: PB01_19755.
* IMP <=> 1-(5'-Phosphoribosyl)-5-formamido-4-imidazolecarboxamide. IMP + H2O <=> 1-(5'-Phosphoribosyl)-5-formamido-4-imidazolecarboxamide (R01127, EC 3.5.4.10). Catalysed by phosphoribosylaminoimidazolecarboxamide formyltransferase / IMP cyclohydrolase: PB01_16545.
* IMP <=> Xanthosine 5'-phosphate. IMP + NAD+ + H2O <=> Xanthosine 5'-phosphate + NADH + H+ (R01130, EC 1.1.1.205). Catalysed by IMP dehydrogenase: PB01_00060.
* Xanthosine 5'-phosphate <=> Xanthine. Xanthosine 5'-phosphate + Diphosphate <=> Xanthine + 5-Phospho-alpha-D-ribose 1-diphosphate (R02142, EC 2.4.2.22, 2.4.2.8). Catalysed by hypoxanthine phosphoribosyltransferase: hpt (PB01_00390); xanthine phosphoribosyltransferase: PB01_16230.
* Xanthosine 5'-phosphate <=> Xanthosine. Xanthosine 5'-phosphate + H2O <=> Xanthosine + Orthophosphate (R02719, EC 3.1.3.5). Catalysed by 5'-nucleotidase: PB01_02450, PB01_13905.
* Xanthosine <=> Xanthine. Xanthosine + Orthophosphate <=> Xanthine + alpha-D-Ribose 1-phosphate (R02297, EC 2.4.2.1). Catalysed by purine-nucleoside phosphorylase: PB01_01530; purine-nucleoside phosphorylase: deoD (PB01_08775).
* L-Asparagine <=> L-Aspartate. L-Asparagine + H2O <=> L-Aspartate + Ammonia (R00485, EC 3.5.1.1). Catalysed by L-asparaginase: PB01_07465.
* L-Asparagine <=> L-Aspartate. ATP + L-Aspartate + L-Glutamine + H2O <=> AMP + Diphosphate + L-Asparagine + L-Glutamate (R00578, EC 6.3.5.4). Catalysed by asparagine synthase (glutamine-hydrolysing): PB01_04640, asnB (PB01_09390).
* 5-Phosphoribosylamine <=> 5-Phospho-alpha-D-ribose 1-diphosphate. 5-Phosphoribosylamine + Diphosphate + L-Glutamate <=> L-Glutamine + 5-Phospho-alpha-D-ribose 1-diphosphate + H2O (R01072, EC 2.4.2.14). Catalysed by amidophosphoribosyltransferase: PB01_16560.
* L-Leucine <=> 4-Methyl-2-oxopentanoate. L-Leucine + H2O + NAD+ <=> 4-Methyl-2-oxopentanoate + Ammonia + NADH + H+ (R01088, EC 1.4.1.9). Catalysed by leucine dehydrogenase: PB01_11465.
* L-Leucine <=> 4-Methyl-2-oxopentanoate. L-Leucine + 2-Oxoglutarate <=> 4-Methyl-2-oxopentanoate + L-Glutamate (R01090, EC 2.6.1.42). Catalysed by branched-chain amino acid aminotransferase: PB01_04480, ilvE.
* Butanoyl-CoA <=> Crotonoyl-CoA. Butanoyl-CoA + FAD <=> FADH2 + Crotonoyl-CoA (R01175, EC 1.3.8.1, 1.3.8.7). Catalysed by butyryl-CoA dehydrogenase: PB01_03265; acyl-CoA dehydrogenase: PB01_02545.
* alpha-D-Glucose <=> beta-D-Glucose (R01602, EC 5.1.3.3). Catalysed by aldose 1-epimerase: PB01_01585, PB01_10050.
* beta-D-Glucose <=> beta-D-Glucose 6-phosphate. ATP + beta-D-Glucose <=> ADP + beta-D-Glucose 6-phosphate (R01600, EC 2.7.1.2). Catalysed by glucokinase: PB01_18980.
* Apo-[acyl-carrier protein] <=> Acyl-carrier protein. CoA + Apo-[acyl-carrier protein] <=> Adenosine 3',5'-bisphosphate + Acyl-carrier protein (R01625, EC 2.7.8.7). Catalysed by holo-[acyl-carrier protein] synthase: PB01_17905.
* alpha-D-Glucose <=> alpha-D-Glucose 6-phosphate. ATP + alpha-D-Glucose <=> ADP + alpha-D-Glucose 6-phosphate (R01786, EC 2.7.1.2). Catalysed by glucokinase: PB01_18980.
* N-Acetylornithine <=> N-Acetyl-L-glutamate 5-semialdehyde. N-Acetylornithine + 2-Oxoglutarate <=> N-Acetyl-L-glutamate 5-semialdehyde + L-Glutamate (R02283, EC 2.6.1.11). Catalysed by acetylornithine/N-succinyldiaminopimelate aminotransferase: PB01_03590.
* Prunasin <=> Mandelonitrile. Prunasin + H2O <=> Mandelonitrile + D-Glucose (R02558, EC 3.2.1.21). Catalysed by beta-glucosidase: PB01_19215.
* Prunasin <=> Amygdalin. Prunasin + D-Glucose <=> Amygdalin + H2O (R02985, EC 3.2.1.21). Catalysed by beta-glucosidase: PB01_19215.
* (S)-3-Hydroxybutanoyl-CoA <=> Crotonoyl-CoA. (S)-3-Hydroxybutanoyl-CoA <=> Crotonoyl-CoA + H2O (R03026, EC 4.2.1.150, 4.2.1.17). Catalysed by enoyl-CoA hydratase: PB01_19140; short-chain-enoyl-CoA hydratase: PB01_07970, PB01_14850, PB01_19110.
* (S)-2-Methylbutanoyl-CoA <=> 2-Methylbut-2-enoyl-CoA. (S)-2-Methylbutanoyl-CoA + Acceptor <=> 2-Methylbut-2-enoyl-CoA + Reduced acceptor (R03172, EC 1.3.8.1, 1.3.8.7). Catalysed by butyryl-CoA dehydrogenase: PB01_03265; acyl-CoA dehydrogenase: PB01_02545.
* Links (S)-2-Methylbutanoyl-CoA and CoA. (S)-2-Methylbutanoyl-CoA + Enzyme N6-(dihydrolipoyl)lysine <=> CoA + [Dihydrolipoyllysine-residue (2-methylpropanoyl)transferase] S-(2-methylbutanoyl)dihydrolipoyllysine (R03174, EC 2.3.1.168). Catalysed by 2-oxoisovalerate dehydrogenase E2 component (dihydrolipoyl transacylase): PB01_11445, PB01_19070.
* 5-Phosphoribosylamine <=> 5'-Phosphoribosylglycinamide. ATP + 5-Phosphoribosylamine + Glycine <=> ADP + Orthophosphate + 5'-Phosphoribosylglycinamide (R04144, EC 6.3.4.13). Catalysed by phosphoribosylamine---glycine ligase: PB01_16540.
* 5'-Phosphoribosylglycinamide <=> 5'-Phosphoribosyl-N-formylglycinamide. 10-Formyltetrahydrofolate + 5'-Phosphoribosylglycinamide <=> Tetrahydrofolate + 5'-Phosphoribosyl-N-formylglycinamide (R04325, EC 2.1.2.2). Catalysed by phosphoribosylglycinamide formyltransferase 1: PB01_16550.
* 5'-Phosphoribosyl-N-formylglycinamide <=> 2-(Formamido)-N1-(5'-phosphoribosyl)acetamidine. ATP + 5'-Phosphoribosyl-N-formylglycinamide + L-Glutamine + H2O <=> ADP + Orthophosphate + 2-(Formamido)-N1-(5'-phosphoribosyl)acetamidine + L-Glutamate (R04463, EC 6.3.5.3). Catalysed by phosphoribosylformylglycinamidine synthase subunit PurS: PB01_16575; phosphoribosylformylglycinamidine synthase subunit PurQ / glutaminase: PB01_16570; phosphoribosylformylglycinamidine synthase subunit PurL: PB01_16565.
* 2-(Formamido)-N1-(5'-phosphoribosyl)acetamidine <=> Aminoimidazole ribotide. ATP + 2-(Formamido)-N1-(5'-phosphoribosyl)acetamidine <=> ADP + Orthophosphate + Aminoimidazole ribotide (R04208, EC 6.3.3.1). Catalysed by phosphoribosylformylglycinamidine cyclo-ligase: PB01_16555.
* Aminoimidazole ribotide <=> 5-Carboxyamino-1-(5-phospho-D-ribosyl)imidazole. ATP + Aminoimidazole ribotide + HCO3- <=> ADP + Orthophosphate + 5-Carboxyamino-1-(5-phospho-D-ribosyl)imidazole (R07404, EC 6.3.4.18). Catalysed by 5-(carboxyamino)imidazole ribonucleotide synthase: PB01_16590.
* 5-Carboxyamino-1-(5-phospho-D-ribosyl)imidazole <=> 1-(5-Phospho-D-ribosyl)-5-amino-4-imidazolecarboxylate (R07405, EC 5.4.99.18). Catalysed by 5-(carboxyamino)imidazole ribonucleotide mutase: purE (PB01_16595).
* 1-(5-Phospho-D-ribosyl)-5-amino-4-imidazolecarboxylate <=> 1-(5'-Phosphoribosyl)-5-amino-4-(N-succinocarboxamide)-imidazole. ATP + 1-(5-Phospho-D-ribosyl)-5-amino-4-imidazolecarboxylate + L-Aspartate <=> ADP + Orthophosphate + 1-(5'-Phosphoribosyl)-5-amino-4-(N-succinocarboxamide)-imidazole (R04591, EC 6.3.2.6). Catalysed by phosphoribosylaminoimidazole-succinocarboxamide synthase: PB01_16580.
* 1-(5'-Phosphoribosyl)-5-amino-4-(N-succinocarboxamide)-imidazole <=> 1-(5'-Phosphoribosyl)-5-amino-4-imidazolecarboxamide. 1-(5'-Phosphoribosyl)-5-amino-4-(N-succinocarboxamide)-imidazole <=> Fumarate + 1-(5'-Phosphoribosyl)-5-amino-4-imidazolecarboxamide (R04559, EC 4.3.2.2). Catalysed by adenylosuccinate lyase: PB01_16585.
* 1-(5'-Phosphoribosyl)-5-amino-4-imidazolecarboxamide <=> 1-(5'-Phosphoribosyl)-5-formamido-4-imidazolecarboxamide. 10-Formyltetrahydrofolate + 1-(5'-Phosphoribosyl)-5-amino-4-imidazolecarboxamide <=> Tetrahydrofolate + 1-(5'-Phosphoribosyl)-5-formamido-4-imidazolecarboxamide (R04560, EC 2.1.2.3). Catalysed by phosphoribosylaminoimidazolecarboxamide formyltransferase / IMP cyclohydrolase: PB01_16545.
* (2S,3S)-3-Hydroxy-2-methylbutanoyl-CoA <=> 2-Methylbut-2-enoyl-CoA. (2S,3S)-3-Hydroxy-2-methylbutanoyl-CoA <=> 2-Methylbut-2-enoyl-CoA + H2O (R04204, EC 4.2.1.17). Catalysed by enoyl-CoA hydratase: PB01_19140.
* N6-Acetyl-LL-2,6-diaminoheptanedioate <=> N-Acetyl-L-2-amino-6-oxopimelate. N6-Acetyl-LL-2,6-diaminoheptanedioate + 2-Oxoglutarate <=> N-Acetyl-L-2-amino-6-oxopimelate + L-Glutamate (R04467, EC 2.6.1.-). Catalysed by aminotransferase: PB01_04550.
* 2-Octaprenyl-6-methoxy-1,4-benzoquinone <=> 2-Octaprenyl-3-methyl-6-methoxy-1,4-benzoquinone. 2-Octaprenyl-6-methoxy-1,4-benzoquinone + S-Adenosyl-L-methionine <=> 2-Octaprenyl-3-methyl-6-methoxy-1,4-benzoquinone + S-Adenosyl-L-homocysteine (R04990). Catalysed by demethylmenaquinone methyltransferase / 2-methoxy-6-polyprenyl-1,4-benzoquinol methylase: PB01_07590.
* UDP-glucose <=> D-Glucose 1-phosphate. UTP + D-Glucose 1-phosphate <=> Diphosphate + UDP-glucose (R00289, EC 2.7.7.9). Catalysed by UTP--glucose-1-phosphate uridylyltransferase: galU (PB01_03825), galU (PB01_04665), galU (PB01_14040).
* D-Fructose <=> D-Fructose 6-phosphate. ATP + D-Fructose <=> ADP + D-Fructose 6-phosphate (R00760, EC 2.7.1.4). Catalysed by fructokinase: PB01_05485.
* Sucrose <=> D-Fructose. Sucrose + H2O <=> D-Fructose + D-Glucose (R00801, EC 3.2.1.20). Catalysed by alpha-glucosidase: PB01_18955.
* (S)-3-Methyl-2-oxopentanoic acid + Enzyme N6-(lipoyl)lysine <=> [Dihydrolipoyllysine-residue (2-methylpropanoyl)transferase] S-(2-methylbutanoyl)dihydrolipoyllysine + CO2 (R04225, EC 1.2.4.4). Catalysed by 2-oxoisovalerate dehydrogenase E1 component subunit alpha: PB01_11455, pdhA (PB01_19080); 2-oxoisovalerate dehydrogenase E1 component subunit beta: PB01_11450, PB01_19075.
* Enzyme N6-(dihydrolipoyl)lysine + NAD+ <=> Enzyme N6-(lipoyl)lysine + NADH + H+ (R07618, EC 1.8.1.4). Catalysed by dihydrolipoyl dehydrogenase: lpdA, PB01_19065.

[Other genes on the map]
* PB01_07055: nitric oxide synthase [K00491; EC 1.14.14.47]
* PB01_06485: phosphate acyltransferase PlsX [K03621; EC 2.3.1.274]

[Modules complete in this genome]
* Lysine biosynthesis, DAP aminotransferase pathway, aspartate => lysine (M00527)
* Valine/isoleucine biosynthesis, pyruvate => valine / 2-oxobutanoate => isoleucine (M00019)
* Cysteine biosynthesis, serine => cysteine (M00021)
* Shikimate pathway, phosphoenolpyruvate + erythrose-4P => chorismate (M00022)
* Riboflavin biosynthesis, plants and bacteria, GTP => riboflavin/FMN/FAD (M00125)
* Histidine biosynthesis, PRPP => histidine (M00026)
* Pantothenate biosynthesis, valine/L-aspartate => pantothenate (M00119)
* Threonine biosynthesis, aspartate => homoserine => threonine (M00018)
* Leucine biosynthesis, 2-oxoisovalerate => 2-oxoisocaproate (M00432)
* dTDP-L-Rha biosynthesis, Glc-1P => dTDP-L-Rha (M00793)

[Related pathways]
* Glycolysis / Gluconeogenesis; Citrate cycle (TCA cycle); Pentose phosphate pathway; Steroid biosynthesis; Ubiquinone and other terpenoid-quinone biosynthesis; Arginine biosynthesis; Purine metabolism; Alanine, aspartate and glutamate metabolism; Glycine, serine and threonine metabolism; Monobactam biosynthesis; Cysteine and methionine metabolism; Valine, leucine and isoleucine degradation; Valine, leucine and isoleucine biosynthesis; Lysine biosynthesis; Penicillin and cephalosporin biosynthesis; Histidine metabolism; Tryptophan metabolism; Phenylalanine, tyrosine and tryptophan biosynthesis; Novobiocin biosynthesis; Cyanoamino acid metabolism; Starch and sucrose metabolism; Streptomycin biosynthesis; Polyketide sugar unit biosynthesis; Acarbose and validamycin biosynthesis; Glycerophospholipid metabolism; alpha-Linolenic acid metabolism; Glyoxylate and dicarboxylate metabolism; Butanoate metabolism; Riboflavin metabolism; Pantothenate and CoA biosynthesis; Porphyrin metabolism; Terpenoid backbone biosynthesis; Sesquiterpenoid and triterpenoid biosynthesis; Biosynthesis of various plant secondary metabolites
